A KEGG organism pathway
Organism: Legionella pneumophila subsp. pneumophila Philadelphia 1 (serogroup 1) (Prokaryotes > Bacteria > other Gammaproteobacteria > Legionella)
Projected from a reference pathway through KEGG orthologs, so not all of it need apply to this organism.

[Reactions]
Benzoyl phosphate => Benzoate. Benzoyl phosphate + H2O <=> Benzoate + Orthophosphate (R01421, EC 3.6.1.7). Catalysed by acylphosphatase: lpg1886.
4-Hydroxyphenylglyoxylate => 4-Hydroxybenzaldehyde. 4-Hydroxyphenylglyoxylate <=> 4-Hydroxybenzaldehyde + CO2 (R02672, EC 4.1.1.7). Catalysed by benzoylformate decarboxylase: mdlC (lpg0233).
alpha-Oxo-benzeneacetic acid => Benzaldehyde. alpha-Oxo-benzeneacetic acid <=> Benzaldehyde + CO2 (R01764, EC 4.1.1.7). Catalysed by benzoylformate decarboxylase: mdlC.
Phenol => 4-Hydroxybenzoate. 4-Hydroxybenzoate <=> Phenol + CO2 (R01238, EC 4.1.1.61). Catalysed by flavin prenyltransferase: lpg2883.
Benzamide => Benzoate. Benzamide + H2O <=> Benzoate + Ammonia (R05590, EC 3.5.1.4). Catalysed by amidase: amiC (lpg2852), lpg2355.

Name of this pathway: Aminobenzoate degradation - Legionella pneumophila subsp. pneumophila Philadelphia 1 (serogroup 1)
KEGG pathway lpn00627
Class: Metabolism > Xenobiotics biodegradation and metabolism
